One subsystem of Path2Models BMID000000141936, a genome-scale metabolic model of Propionibacterium acnes TypeIA2 P.acn33: 24 reactions and 17 genes.
The model assigns no subsystems; reactions are grouped by the KEGG pathway of their KEGG reaction, so a group may be only a fragment of its pathway. Arrows are two-way because the pipeline did not curate directions.

- H2O + citraconate(2-) <-> D-erythro-3-methylmalate(2-) in the intracellular. R03898 (EC 4.2.1.35), encoded by TIA2EST2_06700 or TIA2EST2_06705 or TIA2EST2_06710. KEGG R03898.
- NADH(2-) + CO(2) + 2-oxobutanoate <-> D-erythro-3-methylmalate(2-) + NAD(+) in the intracellular. (2R,3S)-3-methylmalate:NAD+ oxidoreductase (EC 1.1.1.85, 1.1.1.n5), encoded by TIA2EST2_06745. KEGG R00994.
- H(+) + NADH(2-) + (2S)-2-isopropyl-3-oxosuccinate(2-) <-> NAD(+) + (2R,3S)-3-isopropylmalate(2-) in the intracellular. 3-Isopropylmalate:NAD+ oxidoreductase (EC 1.1.1.85), encoded by TIA2EST2_06745 or MetaCyc_GJX4_1343_MONOMER. KEGG R04426.
- (2R,3S)-3-isopropylmalate(2-) <-> 2-isopropylmaleate(2-) + H2O in the intracellular. 3-Isopropylmalate hydro-lyase (EC 4.2.1.33), encoded by TIA2EST2_06700 or TIA2EST2_06705 or TIA2EST2_06710 or MetaCyc_GJX4_1332_MONOMER or MetaCyc_GJX4_1333_MONOMER or MetaCyc_GJX4_1334_MONOMER. KEGG R04001.
- (2S)-2-isopropylmalate(2-) <-> 2-isopropylmaleate(2-) + H2O in the intracellular. 2-Isopropylmalate hydro-lyase (EC 4.2.1.33), encoded by TIA2EST2_06700 or TIA2EST2_06705 or TIA2EST2_06710 or MetaCyc_GJX4_1332_MONOMER or MetaCyc_GJX4_1333_MONOMER or MetaCyc_GJX4_1334_MONOMER. KEGG R03968.
- H(+) + NADH(2-) + NH4(+) + 4-methyl-2-oxopentanoate <-> L-leucine zwitterion + H2O + NAD(+) in the intracellular. L-leucine:NAD+ oxidoreductase (deaminating) (EC 1.4.1.9), encoded by TIA2EST2_06735. KEGG R01088.
- 4-methyl-2-oxopentanoate + L-glutamate <-> L-leucine zwitterion + 2-oxoglutarate in the intracellular. L-Leucine:2-oxoglutarate aminotransferase (EC 2.6.1.42, 2.6.1.6, 2.6.1.67), encoded by TIA2EST2_06735 or MetaCyc_GJX4_1341_MONOMER. KEGG R01090.
- 3-methyl-2-oxobutanoate + L-glutamate <-> L-valine zwitterion + 2-oxoglutarate in the intracellular. L-Valine:2-oxoglutarate aminotransferase (EC 2.6.1.42, 2.6.1.6), encoded by TIA2EST2_06735 or MetaCyc_GJX4_1341_MONOMER. KEGG R01214.
- 2-oxoglutarate + L-isoleucine zwitterion <-> (S)-3-methyl-2-oxovalerate + L-glutamate in the intracellular. L-Isoleucine:2-oxoglutarate aminotransferase (EC 2.6.1.42, 2.6.1.67), encoded by TIA2EST2_06735 or MetaCyc_GJX4_1341_MONOMER. KEGG R02199.
- H2O + L-isoleucine zwitterion + NAD(+) <-> H(+) + NADH(2-) + NH4(+) + (S)-3-methyl-2-oxovalerate in the intracellular. L-Isoleucine:NAD+ oxidoreductase(deaminating) (EC 1.4.1.9), encoded by TIA2EST2_06735. KEGG R02196.
- H2O + (S)-3-methyl-2-oxovalerate <-> (2R,3R)-2,3-dihydroxy-3-methylpentanoate in the intracellular. (R)-2,3-Dihydroxy-3-methylpentanoate hydro-lyase (EC 4.2.1.9), no gene assigned. KEGG R05070.
- H(+) + (R)-3-hydroxy-3-methyl-2-oxopentanoate + NADPH <-> (2R,3R)-2,3-dihydroxy-3-methylpentanoate + NADP(+) in the intracellular. (R)-2,3-Dihydroxy-3-methylpentanoate:NADP+ oxidoreductase (isomerizing) (EC 1.1.1.86), encoded by TIA2EST2_06755. KEGG R05068.
- H(+) + 3-hydroxy-3-methyl-2-oxobutanoate + NADPH <-> NADP(+) + 2,3-dihydroxy-3-methylbutanoate in the intracellular. (R)-2,3-Dihydroxy-3-methylbutanoate:NADP+ oxidoreductase (isomerizing) (EC 1.1.1.86), encoded by TIA2EST2_06755. KEGG R04440.
- 2,3-dihydroxy-3-methylbutanoate <-> H2O + 3-methyl-2-oxobutanoate in the intracellular. 2,3-Dihydroxy-3-methylbutanoate hydro-lyase (EC 4.2.1.9), no gene assigned. KEGG R01209, R04441.
- H2O + acetyl-CoA(4-) + 3-methyl-2-oxobutanoate <-> H(+) + CoA + (2S)-2-isopropylmalate(2-) in the intracellular. acetyl-CoA:3-methyl-2-oxobutanoate C-acetyltransferase (thioester-hydrolysing, carboxymethyl-forming) (EC 2.3.3.13, 4.1.3.12), encoded by TIA2EST2_04595 or MetaCyc_GJX4_907_MONOMER. KEGG R01213.
- 3-methyl-2-oxobutanoate + L-alanine zwitterion <-> L-valine zwitterion + pyruvate in the intracellular. L-Valine:pyruvate aminotransferase (EC 2.6.1.66), encoded by TIA2EST2_06735 or MetaCyc_GJX4_2272_MONOMER. KEGG R01215.
- H(+) + 2-oxobutanoate + pyruvate <-> (S)-2-hydroxy-2-ethyl-3-oxobutanoate + CO(2) in the intracellular. pyruvate:2-oxobutanoate acetaldehydetransferase (decarboxylating) (EC 2.2.1.6, 4.1.3.18), encoded by TIA2EST2_06760 or MetaCyc_GJX4_1454_MONOMER. KEGG R08648.
- (S)-2-hydroxy-2-ethyl-3-oxobutanoate <-> (R)-3-hydroxy-3-methyl-2-oxopentanoate in the intracellular. (S)-2-Aceto-2-hydroxybutanoate:NADP+ oxidoreductase (isomerizing) (EC 1.1.1.86, 5.4.99.3), encoded by TIA2EST2_06755. KEGG R05069.
- H(+) + 2 pyruvate <-> CO(2) + 2-acetyllactate in the intracellular. pyruvate:pyruvate acetaldehydetransferase (decarboxylating) (EC 2.2.1.6, 4.1.3.18), encoded by TIA2EST2_06760 or MetaCyc_GJX4_1454_MONOMER. KEGG R00006, R00226.
- 3-hydroxy-3-methyl-2-oxobutanoate <-> 2-acetyllactate in the intracellular. 2-Acetolactate methylmutase (EC 1.1.1.86, 5.4.99.3), encoded by TIA2EST2_06755. KEGG R03052, R05071.
- H(+) + (2S)-2-isopropyl-3-oxosuccinate(2-) <-> CO(2) + 4-methyl-2-oxopentanoate in the intracellular. R01652 (EC 1.1.1.85), encoded by TIA2EST2_06745. KEGG R01652.
- H(+) + NADH(2-) + NH4(+) + 3-methyl-2-oxobutanoate <-> L-valine zwitterion + H2O + NAD(+) in the intracellular. L-Valine:NAD+ oxidoreductase(deaminating) (EC 1.4.1.23, 1.4.1.9), encoded by TIA2EST2_06735. KEGG R01434.
- NH4(+) + 2-oxobutanoate <-> L-threonine zwitterion in the intracellular. L-threonine ammonia-lyase (2-oxobutanoate-forming) (EC 4.3.1.19), encoded by MetaCyc_GJX4_369_MONOMER. KEGG R00996.
- H2O + citraconate(2-) <-> D-citramalate(2-) in the intracellular. (R)-2-Methylmalate hydro-lyase (EC 4.2.1.35), encoded by TIA2EST2_06700 or TIA2EST2_06705 or TIA2EST2_06710. KEGG R03896.

Subsystem: Valine, leucine and isoleucine biosynthesis